Cofactor recycling in Chlamydomonas reinhardtii
Subsystem of Chang2011_MetabolicNetworkReconstruction_ChlamydomonasReinhardtii (WiFuchs/cvmax), a genome-scale metabolic model of Chlamydomonas reinhardtii. It holds 4 reactions and 10 genes.

1. ferrocytochrome c recycle, chloroplast (CY_focytc(h))
   Ferricytochrome c <-> Ferrocytochrome c  (chloroplast)
   Genes: CRv4_Au5.s16.g6473.t1 or CRv4_Au5.s16.g6082.t1

2. ferrocytochrome b5 recycle, cytosol (CY_focytb5(c))
   Ferricytochrome b5 <-> Ferrocytochrome b5  (cytosol)
   Genes: CRv4_Au5.s16.g6247.t1 or CRv4_Au5.s16.g6246.t1 or CRv4_Au5.s13.g4561.t1 or CRv4_Au5.s13.g4791.t1 or CRv4_Au5.s16.g6245.t1

3. electron transfer flavoprotein (ETF)
   Electron transfer flavoprotein oxidized + FADH2 -> Electron transfer flavoprotein reduced + FAD  (mitochondria)
   Genes: CRv4_Au5.s16.g6812.t1 and CRv4_Au5.s27.g10043.t1

4. Electron transfer flavoprotein-ubiquinone oxidoreductase (ETFQO)
   Electron transfer flavoprotein reduced + Ubiquinone -> Electron transfer flavoprotein oxidized + Ubiquinol  (mitochondria)
   Genes: CRv4_Au5.s2.g8686.t1

Genes: CRv4_Au5.s16.g6473.t1, CRv4_Au5.s16.g6082.t1, CRv4_Au5.s16.g6247.t1, CRv4_Au5.s16.g6246.t1, CRv4_Au5.s13.g4561.t1, CRv4_Au5.s13.g4791.t1, CRv4_Au5.s16.g6245.t1, CRv4_Au5.s16.g6812.t1, CRv4_Au5.s27.g10043.t1, CRv4_Au5.s2.g8686.t1